One subsystem of Lactobacillus salivarius strain CCuG47826 (Tjmoutinho/Lactobacillus), a genome-scale metabolic model of Ligilactobacillus salivarius: 4 reactions and 4 genes.
The model file names no subsystems; reactions are grouped by the subsystem or pathway that their identifiers have in BiGG, VMH, KEGG or MetaCyc, so a group may be only a fragment of its pathway.

1. Palmitoyl-CoA:retinol O-acyltransferase, EC 2.3.1.76
   Palmitoyl-CoA + Retinol <=> CoA + Retinol palmitate  (cytosol)
   Genes: 1624__SBML_DOT<SBML_DOT__peg_._424

2. Acyl-CoA:retinol O-acyltransferase, EC 2.3.1.76
   Retinol + Acyl-CoA <=> CoA + H+ + Retinyl ester  (cytosol)
   Genes: 1624__SBML_DOT<SBML_DOT__peg_._424

3. Retinol:NAD+ oxidoreductase, EC 1.1.1.1, 1.1.1.105
   NAD + Retinol <=> NADH + H+ + Retinal  (cytosol)
   Genes: 1624__SBML_DOT<SBML_DOT__peg_._1126 or 1624__SBML_DOT<SBML_DOT__peg_._1235 or 1624__SBML_DOT<SBML_DOT__peg_._565

4. Palmitoyl-CoA:retinol O-acyltransferase, EC 2.3.1.76
   Palmitoyl-CoA + 11-cis-Retinol <=> CoA + 11-cis-Retinyl palmitate  (cytosol)
   Genes: 1624__SBML_DOT<SBML_DOT__peg_._424

Genes: 1624__SBML_DOT<SBML_DOT__peg_._424, 1624__SBML_DOT<SBML_DOT__peg_._1126, 1624__SBML_DOT<SBML_DOT__peg_._1235, 1624__SBML_DOT<SBML_DOT__peg_._565

Subsystem: Retinol metabolism